Glutamate metabolism in Sarcina nov ERR2221238
Subsystem of AGORA2 Sarcina nov ERR2221238, a genome-scale metabolic model of Sarcina nov ERR2221238, version 2.01. It holds 5 reactions and 11 genes.

1. glutamate racemase, EC 5.1.1.3
   D-Glutamate <-> L-glutamate  (cytosol)
   Genes: ERR2221238.contigs.RAST.CDS.1762

2. Glutamine Synthetase, EC 6.3.1.2
   ATP + L-glutamate + Ammonium -> ADP + L-glutamine + proton + hydrogenphosphate  (cytosol)
   Genes: ERR2221238.contigs.RAST.CDS.2650 or ERR2221238.contigs.RAST.CDS.2166 or ERR2221238.contigs.RAST.CDS.2167

3. glutaminase, EC 1.4.1.13, 1.4.7.1, 3.5.1.2, 3.5.1.38, 4.3.3.6, 6.3.4.2, 6.3.5.2, 6.3.5.4, 6.3.5.5
   L-glutamine + Water -> L-glutamate + Ammonium  (cytosol)
   Genes: ERR2221238.contigs.RAST.CDS.776 or ERR2221238.contigs.RAST.CDS.55

4. glutamate dehydrogenase (NADP), EC 1.4.1.4
   L-glutamate + Water + Nicotinamide adenine dinucleotide phosphate <-> 2-Oxoglutarate + proton + Nicotinamide adenine dinucleotide phosphate - reduced + Ammonium  (cytosol)
   Genes: ERR2221238.contigs.RAST.CDS.1489

5. L-Glutamate:NADP+ oxidoreductase (transaminating), EC 1.4.1.13
   2 L-glutamate + Nicotinamide adenine dinucleotide phosphate <-> 2-Oxoglutarate + L-glutamine + proton + Nicotinamide adenine dinucleotide phosphate - reduced  (cytosol)
   Genes: (ERR2221238.contigs.RAST.CDS.887 or ERR2221238.contigs.RAST.CDS.440) and (ERR2221238.contigs.RAST.CDS.2881 or ERR2221238.contigs.RAST.CDS.439)

Genes: ERR2221238.contigs.RAST.CDS.2650, ERR2221238.contigs.RAST.CDS.2166, ERR2221238.contigs.RAST.CDS.2167, ERR2221238.contigs.RAST.CDS.1489, ERR2221238.contigs.RAST.CDS.776, ERR2221238.contigs.RAST.CDS.55, ERR2221238.contigs.RAST.CDS.887, ERR2221238.contigs.RAST.CDS.440, ERR2221238.contigs.RAST.CDS.2881, ERR2221238.contigs.RAST.CDS.439, ERR2221238.contigs.RAST.CDS.1762